One subsystem of ecModel (SysBioChalmers/EnzymeConstrained_humanModels), a genome-scale metabolic model of Homo sapiens: 6 reactions and 4 genes.

1. HMR_1853
   2 ATP [cytosol] + chenodiol [cytosol] + 2 H2O [cytosol] => 2 ADP [cytosol] + chenodiol [extracellular] + 2 Pi [cytosol]
   Genes: ABCC2 or ABCC1

2. HMR_1868
   ATP [cytosol] + glycocholate [cytosol] + H2O [cytosol] => ADP [cytosol] + glycocholate [extracellular] + Pi [cytosol]
   Genes: ABCC3 or ABCC4

3. HMR_1870
   ATP [cytosol] + H2O [cytosol] + taurocholate [cytosol] => ADP [cytosol] + Pi [cytosol] + taurocholate [extracellular]
   Genes: ABCC3 or ABCC4

4. HMR_1872
   ATP [cytosol] + H2O [cytosol] + taurochenodeoxycholate [cytosol] => ADP [cytosol] + Pi [cytosol] + taurochenodeoxycholate [extracellular]
   Genes: ABCC1 or ABCC3 or ABCC4

5. HMR_1874
   ATP [cytosol] + glycochenodeoxycholate [cytosol] + H2O [cytosol] => ADP [cytosol] + glycochenodeoxycholate [extracellular] + Pi [cytosol]
   Genes: ABCC3 or ABCC4

6. HMR_1896
   ATP [cytosol] + bilirubin-bisglucuronoside [cytosol] + H2O [cytosol] => ADP [cytosol] + bilirubin-bisglucuronoside [extracellular] + Pi [cytosol]
   Genes: ABCC2 or ABCC1

Subsystem: Bile acid recycling